A KEGG organism pathway
Organism: Paraburkholderia phytofirmans OLGA172 (Prokaryotes > Bacteria > Betaproteobacteria > Paraburkholderia)
The steps and any description are KEGG's general ones. This genome's genes are matched to them by orthology.

## Interactions and regulation (reference wiring, genes placed by orthology)
  AYM40_19695 [cheA]/AYM40_20540 [cheA] activates AYM40_19665 [cheY]/AYM40_19700 [cheY]/AYM40_20560 [cheY], AYM40_19670 [cheB] and AYM40_05850 [cheV] by phosphorylation.
  AYM40_19670 [cheB] activates and inhibits AYM40_14100 [mcp] group (AYM40_14100 [mcp], AYM40_13875 [mcp], AYM40_13910 [mcp], AYM40_22925 [mcp], AYM40_26205 [mcp], AYM40_26310 [mcp], AYM40_00780 [mcp], AYM40_30500 [tsr], AYM40_19685 [tsr], AYM40_01830 [tsr], AYM40_09055 [tsr], AYM40_26265 [tsr], AYM40_21885 [tsr]) by demethylation.
  AYM40_14100 [mcp] group activates the complex of AYM40_19690 [cheW] + AYM40_19695 [cheA]/AYM40_20540 [cheA].
  AYM40_19665 [cheY]/AYM40_19700 [cheY]/AYM40_20560 [cheY] acts indirectly on the complex of AYM40_19505 [fliN] + fliM + fliG.
  AYM40_19665 [cheY]/AYM40_19700 [cheY]/AYM40_20560 [cheY] dissociates from AYM40_35495 [cheC].
  AYM40_35495 [cheC] binds AYM40_19675 [cheD].
  AYM40_19675 [cheD] activates AYM40_14100 [mcp] group.
  The complex of AYM40_19505 [fliN] + fliM + fliG acts indirectly on the complex of AYM40_19710 [motA]/AYM40_30840 [motA] + AYM40_19705 [motB]/AYM40_30835 [motB].
  AYM40_19680 [cheR] activates and inhibits AYM40_14100 [mcp] group by methylation.
  AYM40_19660 [cheZ] inhibits AYM40_19665 [cheY]/AYM40_19700 [cheY]/AYM40_20560 [cheY] by dephosphorylation.
  AYM40_19505 [fliN] inhibits AYM40_19665 [cheY]/AYM40_19700 [cheY]/AYM40_20560 [cheY] by dephosphorylation.
  D-Ribose activates AYM40_09045 [rbsB] group (AYM40_09045 [rbsB], AYM40_29015 [rbsB], AYM40_29295 [rbsB], AYM40_32450 [rbsB], AYM40_30865 [rbsB], AYM40_11910 [rbsB], AYM40_21835 [rbsB], AYM40_22885 [rbsB]).
  Dipeptide activates AYM40_01045 [dppA]/AYM40_19375 [dppA]/AYM40_19380 [dppA].
  Serine activates AYM40_30500 [tsr] group (AYM40_30500 [tsr], AYM40_19685 [tsr], AYM40_01830 [tsr], AYM40_09055 [tsr], AYM40_26265 [tsr], AYM40_21885 [tsr]).
  AYM40_30500 [tsr] group activates the complex of AYM40_19690 [cheW] + AYM40_19695 [cheA]/AYM40_20540 [cheA].

## Genes
  AYM40_14100: chemotaxis protein [K03406]
  AYM40_13875: chemotaxis protein [K03406]
  AYM40_13910: chemotaxis protein [K03406]
  AYM40_22925: chemotaxis protein [K03406]
  AYM40_26205: chemotaxis protein [K03406]
  AYM40_26310: chemotaxis protein [K03406]
  AYM40_00780: chemotaxis protein [K03406]
  AYM40_30500: hypothetical protein [K05874]
  AYM40_19685: chemotaxis protein [K05874]
  AYM40_01830: chemotaxis protein [K05874]
  AYM40_09055: hypothetical protein [K05874]
  AYM40_26265: hypothetical protein [K05874]
  AYM40_21885: chemotaxis protein [K05874]
  AYM40_09045: LacI family transcriptional regulator [K10439]
  AYM40_29015: LacI family transcriptional regulator [K10439]
  AYM40_29295: hypothetical protein [K10439]
  AYM40_32450: LacI family transcriptional regulator [K10439]
  AYM40_30865: LacI family transcriptional regulator [K10439]
  AYM40_11910: ribose ABC transporter substrate-binding protein [K10439]
  AYM40_21835: ABC transporter substrate-binding protein [K10439]
  AYM40_22885: sugar ABC transporter substrate-binding protein [K10439]
  AYM40_01045: peptide ABC transporter substrate-binding protein [K12368]
  AYM40_19375: peptide ABC transporter substrate-binding protein [K12368]
  AYM40_19380: peptide ABC transporter substrate-binding protein [K12368]
  AYM40_19695: chemotaxis protein CheA [K03407; EC 2.7.13.3]
  AYM40_20540: chemotaxis protein CheA [K03407; EC 2.7.13.3]
  AYM40_19690: chemotaxis protein CheW [K03408]
  AYM40_19665: two-component system response regulator [K03413]
  AYM40_19700: two-component system response regulator [K03413]
  AYM40_20560: two-component system response regulator [K03413]
  AYM40_35495: chemotaxis protein [K03410]
  AYM40_19660: protein phosphatase CheZ [K03414]
  AYM40_19670: chemotaxis response regulator protein-glutamate methylesterase [K03412; EC 3.1.1.61, 3.5.1.44]
  AYM40_05850: chemotaxis protein CheV [K03415]
  AYM40_19675: chemotaxis protein CheD [K03411; EC 3.5.1.44]
  AYM40_19680: chemotaxis protein CheR [K00575; EC 2.1.1.80]
  fliG (AYM40_19470): flagellar motor switch protein FliG [K02410]
  fliM (AYM40_19500): flagellar motor switch protein FliM [K02416]
  AYM40_19505: flagellar motor switch protein FliN [K02417]
  AYM40_19710: flagellar motor stator protein MotA [K02556]
  AYM40_30840: flagellar motor protein MotA [K02556]
  AYM40_19705: flagellar motor protein MotB [K02557]
  AYM40_30835: motility protein B [K02557]

This pathway is Bacterial chemotaxis - Paraburkholderia phytofirmans OLGA172.
KEGG pathway buz02030
Class: Cellular Processes > Cell motility
